# Porphyrin metabolism - Serratia sp. MYb239
KEGG pathway serm00860
Organism: Serratia sp. MYb239 (Prokaryotes > Bacteria > Enterobacteria > Serratia)
Genes are placed on KEGG's reference pathway by orthology. The organism may not use every step.
Class: Metabolism > Metabolism of cofactors and vitamins

Heme biosynthesis, plants and bacteria, glutamate => heme (module M00121, complete in this genome):
1. L-Glutamate => L-Glutamyl-tRNA(Glu). tRNA(Glu) + L-Glutamate + ATP <=> L-Glutamyl-tRNA(Glu) + Diphosphate + AMP (R05578, EC 6.1.1.17). Catalysed by glutamyl-tRNA synthetase: CLM71_16905.
2. L-Glutamyl-tRNA(Glu) => (S)-4-Amino-5-oxopentanoate. L-Glutamyl-tRNA(Glu) + NADPH + H+ <=> (S)-4-Amino-5-oxopentanoate + tRNA(Glu) + NADP+ (R04109, EC 1.2.1.70). Catalysed by glutamyl-tRNA reductase: CLM71_13280.
3. (S)-4-Amino-5-oxopentanoate => 5-Aminolevulinate. 5-Aminolevulinate <=> (S)-4-Amino-5-oxopentanoate (R02272, EC 5.4.3.8). Catalysed by glutamate-1-semialdehyde 2,1-aminomutase: hemL (CLM71_03570).
4. 5-Aminolevulinate => Porphobilinogen. 2 5-Aminolevulinate <=> Porphobilinogen + 2 H2O (R00036, EC 4.2.1.24). Catalysed by porphobilinogen synthase: CLM71_08875, CLM71_01235.
5. Porphobilinogen => Hydroxymethylbilane. 4 Porphobilinogen + H2O <=> Hydroxymethylbilane + 4 Ammonia (R00084, EC 2.5.1.61). Catalysed by hydroxymethylbilane synthase: CLM71_00815.
6. Hydroxymethylbilane => Uroporphyrinogen III. Hydroxymethylbilane <=> Uroporphyrinogen III + H2O (R03165, EC 4.2.1.75). Catalysed by uroporphyrinogen-III synthase: CLM71_00810.
7. Uroporphyrinogen III => Coproporphyrinogen III. Uroporphyrinogen III <=> Coproporphyrinogen III + 4 CO2 (R03197, EC 4.1.1.37). Catalysed by uroporphyrinogen decarboxylase: CLM71_01445.
8. Coproporphyrinogen III => Protoporphyrinogen IX. Coproporphyrinogen III + Oxygen <=> Protoporphyrinogen IX + 2 CO2 + 2 H2O (R03220, EC 1.3.3.3). Catalysed by coproporphyrinogen III oxidase: CLM71_17145. Alternatively: Coproporphyrinogen III + 2 S-Adenosyl-L-methionine <=> Protoporphyrinogen IX + 2 CO2 + 2 L-Methionine + 2 5'-Deoxyadenosine (R06895, EC 1.3.98.3). Catalysed by oxygen-independent coproporphyrinogen III oxidase: hemN (CLM71_23410).
9. Protoporphyrinogen IX => Protoporphyrin. Protoporphyrinogen IX + 3 Quinone <=> Protoporphyrin + 3 Hydroquinone (R09489, EC 1.3.5.3). Catalysed by menaquinone-dependent protoporphyrinogen oxidase: CLM71_01285.
10. Protoporphyrin => Heme. Protoporphyrin + Fe2+ <=> Heme + 2 H+ (R00310, EC 4.98.1.1). Catalysed by protoporphyrin/coproporphyrin ferrochelatase: CLM71_05195.

Siroheme biosynthesis, glutamyl-tRNA => siroheme (module M00846, complete in this genome):
1. L-Glutamyl-tRNA(Glu) => (S)-4-Amino-5-oxopentanoate. Reaction R04109 (CLM71_13280), as in step 2 of module M00121.
2. (S)-4-Amino-5-oxopentanoate => 5-Aminolevulinate. Reaction R02272 (hemL), as in step 3 of module M00121.
3. 5-Aminolevulinate => Porphobilinogen. Reaction R00036 (CLM71_08875, CLM71_01235), as in step 4 of module M00121.
4. Porphobilinogen => Hydroxymethylbilane. Reaction R00084 (CLM71_00815), as in step 5 of module M00121.
5. Hydroxymethylbilane => Uroporphyrinogen III. Reaction R03165 (CLM71_00810), as in step 6 of module M00121.
6. Uroporphyrinogen III => Precorrin 2. 2 S-Adenosyl-L-methionine + Uroporphyrinogen III <=> 2 S-Adenosyl-L-homocysteine + Precorrin 2 (R03194, EC 2.1.1.107). Catalysed by uroporphyrin-III C-methyltransferase / precorrin-2 dehydrogenase / sirohydrochlorin ferrochelatase: cobA (CLM71_03750), cobA (CLM71_22215); uroporphyrin-III C-methyltransferase: CLM71_00805.
7. Precorrin 2 => Sirohydrochlorin. Precorrin 2 + NAD+ <=> Sirohydrochlorin + NADH + H+ (R03947, EC 1.3.1.76). Catalysed by uroporphyrin-III C-methyltransferase / precorrin-2 dehydrogenase / sirohydrochlorin ferrochelatase: cobA.
8. Sirohydrochlorin => Siroheme. Siroheme + 2 H+ <=> Fe2+ + Sirohydrochlorin (R02864, EC 4.99.1.4). Catalysed by uroporphyrin-III C-methyltransferase / precorrin-2 dehydrogenase / sirohydrochlorin ferrochelatase: cobA.

Further reactions:
* Cob(II)yrinate a,c diamide => Adenosyl cobyrinate a,c diamide. 2 ATP + 2 Cob(II)yrinate a,c diamide + [Reduced NADPH---hemoprotein reductase] <=> 2 Triphosphate + 2 Adenosyl cobyrinate a,c diamide + [Oxidized NADPH---hemoprotein reductase] (R12184, EC 2.5.1.17). Catalysed by cob(I)alamin adenosyltransferase: cobO (CLM71_12565).
* Coproporphyrin III => Fe-coproporphyrin III. Fe-coproporphyrin III + 2 H+ <=> Coproporphyrin III + Fe2+ (R11329, EC 4.99.1.9). Catalysed by protoporphyrin/coproporphyrin ferrochelatase: CLM71_05195.
* Cob(I)yrinate a,c diamide => Adenosyl cobyrinate a,c diamide. Cob(I)yrinate a,c diamide + ATP <=> Adenosyl cobyrinate a,c diamide + Triphosphate (R05220, EC 2.5.1.17). Catalysed by cob(I)alamin adenosyltransferase: cobO.
* Uroporphyrinogen I => Coproporphyrinogen I. Uroporphyrinogen I <=> Coproporphyrinogen I + 4 CO2 (R04972, EC 4.1.1.37). Catalysed by uroporphyrinogen decarboxylase: CLM71_01445.
* Fe2+ => Fe3+. Oxygen + 4 Fe2+ + 4 H+ <=> 4 Fe3+ + 2 H2O (R00078, EC 1.16.3.1). Catalysed by bacterioferritin: CLM71_21965.
* Heme => Heme O. Heme + H2O + trans,trans-Farnesyl diphosphate <=> Heme O + Diphosphate (R07411, EC 2.5.1.141). Catalysed by heme o synthase: CLM71_04870.
* Cob(I)alamin => Cobamide coenzyme. ATP + Cob(I)alamin <=> Triphosphate + Cobamide coenzyme (R01492, EC 2.5.1.17). Catalysed by cob(I)alamin adenosyltransferase: cobO.
* Cobinamide => Adenosyl cobinamide. ATP + Cobinamide <=> Triphosphate + Adenosyl cobinamide (R07268, EC 2.5.1.17). Catalysed by cob(I)alamin adenosyltransferase: cobO.

Modules complete in this genome:
* Heme biosynthesis, plants and bacteria, glutamate => heme (M00121)
* Siroheme biosynthesis, glutamyl-tRNA => siroheme (M00846)
